Lysine degradation in Clostridium sp. D5
Subsystem of 556261.0 (lanl/friendlyNets), a genome-scale metabolic model of Clostridium sp. D5. It holds 3 reactions and 4 genes.
The model file names no subsystems; reactions are grouped by the subsystem or pathway that their identifiers have in BiGG, VMH, KEGG or MetaCyc, so a group may be only a fragment of its pathway.

1. L-lysine carboxy-lyase (cadaverine-forming) (rxn00322_c0), EC 4.1.1.18
   L-Lysine + H+ -> Cadaverine + CO2  (cytosol)
   Genes: EGB91092.1

2. Butanoyl-CoA:acetoacetate CoA-transferase (rxn00994_c0), EC 2.8.3.9
   Acetoacetate + Butyryl-CoA <-> Butyrate + Acetoacetyl-CoA  (cytosol)
   Genes: EGB93542.1 or EGB92783.1 or EGB92866.1

3. 6-Amino-2-oxohexanoate cyclation (rxn02916_c0)
   2-Oxo-6-aminocaproate -> delta1-Piperideine-2-carboxylate + H2O + H+  (cytosol)